Amino sugar and nucleotide sugar metabolism in Homo sapiens
Subsystem of MCF-7 (SysBioChalmers/EnzymeConstrained_humanModels), a genome-scale metabolic model of Homo sapiens. It holds 16 reactions and 18 genes.

1. HMR_8375, EC 3.2.1.14
   chitin-component + H2O -> N-acetylglucosamine  (cytosol)
   Genes: MANSC1

2. (No1)
   ATP [cytosol] + N-acetylglucosamine [cytosol] + 0.000175144 prot_Q9UJ70 [extracellular] -> ADP [cytosol] + N-acetylglucosamine-6-phosphate [cytosol]
   Genes: NAGK

3. (No1)
   H2O [cytosol] + N-acetylglucosamine-6-phosphate [cytosol] + 1.06428e-07 prot_Q9Y303 [extracellular] -> acetate [cytosol] + glucosamine-6-phosphate [cytosol]
   Genes: AMDHD2

4. (arm)
   glucosamine-6-phosphate + H2O -> pmet_HMR_4299  (cytosol)
   Genes: GNPDA1 or GNPDA2

5. (No1)
   acetyl-CoA [cytosol] + glucosamine-6-phosphate [cytosol] + 1.25691e-05 prot_Q96EK6 [extracellular] -> CoA [cytosol] + N-acetylglucosamine-6-phosphate [cytosol]
   Genes: GNPNAT1

6. (No1)
   N-acetylglucosamine-6-phosphate [cytosol] + 9.44822e-05 prot_O95394 [extracellular] -> N-acetylglucosamine-1-phosphate [cytosol]
   Genes: PGM3

7. (arm)
   N-acetylglucosamine-1-phosphate + UTP -> pmet_HMR_4158  (cytosol)
   Genes: UAP1 or UAP1L1

8. (arm)
   fructose-6-phosphate + glutamine -> pmet_HMR_4300  (cytosol)
   Genes: GFPT2 or GFPT1

9. (arm)
   ATP + glucosamine -> pmet_HMR_4494  (cytosol)
   Genes: HK1 or HK2

10. (No1)
   UDP-N-acetyl-D-galactosamine [cytosol] + 1.12052e-06 prot_Q14376 [extracellular] -> UDP-N-acetylglucosamine [cytosol]
   Genes: GALE

11. (No1)
   H2O [cytosol] + UDP-N-acetylglucosamine [cytosol] + 8.01282e-05 prot_Q9Y223 [extracellular] -> N-acetyl-D-mannosamine [cytosol] + UDP [cytosol]
   Genes: GNE

12. (No1)
   ATP [cytosol] + N-acetyl-D-mannosamine [cytosol] + 8.01282e-05 prot_Q9Y223 [extracellular] -> ADP [cytosol] + N-acetylmannosamine-6-phosphate [cytosol]
   Genes: GNE

13. (No1)
   H2O [cytosol] + N-acetylmannosamine-6-phosphate [cytosol] + PEP [cytosol] + 0.000212044 prot_Q9NR45 [extracellular] -> N-acetylneuraminate-9-phosphate [cytosol] + Pi [cytosol]
   Genes: NANS

14. (No1)
   H2O [cytosol] + N-acetylneuraminate-9-phosphate [cytosol] + 2.86074e-07 prot_Q8TBE9 [extracellular] -> N-acetylneuraminate [cytosol] + Pi [cytosol]
   Genes: NANP

15. (No1)
   CTP [cytosol] + N-acetylneuraminate [cytosol] + 7.14082e-05 prot_Q8NFW8 [extracellular] -> CMP-N-acetylneuraminate [cytosol] + PPi [cytosol]
   Genes: CMAS

16. (reversible) (No1)
   UDP-N-acetylglucosamine [cytosol] + 4.45871e-09 prot_Q14376 [extracellular] -> UDP-N-acetyl-D-galactosamine [cytosol]
   Genes: GALE